A KEGG organism pathway
Organism: Gluconacetobacter diazotrophicus PA1 5 (JGI) (Prokaryotes > Bacteria > Alphaproteobacteria > Gluconacetobacter)
Genes are placed on KEGG's reference pathway by orthology. The organism may not use every step.

Reaction sequence 1 (genes listed for only part of it)
1) D-Glyceraldehyde 3-phosphate + Pyruvate <=> 1-Deoxy-D-xylulose 5-phosphate. Pyruvate + D-Glyceraldehyde 3-phosphate <=> 1-Deoxy-D-xylulose 5-phosphate + CO2 (R05636, EC 2.2.1.7). Catalysed by 1-deoxy-D-xylulose-5-phosphate synthase: Gdia_0087, Gdia_1289.
2) 1-Deoxy-D-xylulose 5-phosphate => 2-C-Methyl-D-erythritol 4-phosphate. 2-C-Methyl-D-erythritol 4-phosphate + NADP+ <=> 1-Deoxy-D-xylulose 5-phosphate + NADPH + H+ (R05688, EC 1.1.1.267). Catalysed by 1-deoxy-D-xylulose-5-phosphate reductoisomerase: Gdia_0367.
3) 2-C-Methyl-D-erythritol 4-phosphate => 4-(Cytidine 5'-diphospho)-2-C-methyl-D-erythritol. 2-C-Methyl-D-erythritol 4-phosphate + CTP <=> 4-(Cytidine 5'-diphospho)-2-C-methyl-D-erythritol + Diphosphate (R05633, EC 2.7.7.60). Catalysed by 2-C-methyl-D-erythritol 4-phosphate cytidylyltransferase / 2-C-methyl-D-erythritol 2,4-cyclodiphosphate synthase: Gdia_0488.
4) 4-(Cytidine 5'-diphospho)-2-C-methyl-D-erythritol => 2-Phospho-4-(cytidine 5'-diphospho)-2-C-methyl-D-erythritol. 4-(Cytidine 5'-diphospho)-2-C-methyl-D-erythritol + ATP <=> 2-Phospho-4-(cytidine 5'-diphospho)-2-C-methyl-D-erythritol + ADP (R05634, EC 2.7.1.148). Catalysed by 4-diphosphocytidyl-2-C-methyl-D-erythritol kinase: Gdia_1283.
5) 2-Phospho-4-(cytidine 5'-diphospho)-2-C-methyl-D-erythritol => 2-C-Methyl-D-erythritol 2,4-cyclodiphosphate. 2-Phospho-4-(cytidine 5'-diphospho)-2-C-methyl-D-erythritol <=> 2-C-Methyl-D-erythritol 2,4-cyclodiphosphate + CMP (R05637, EC 4.6.1.12). Catalysed by 2-C-methyl-D-erythritol 4-phosphate cytidylyltransferase / 2-C-methyl-D-erythritol 2,4-cyclodiphosphate synthase: Gdia_0488.
6) 2-C-Methyl-D-erythritol 2,4-cyclodiphosphate => 1-Hydroxy-2-methyl-2-butenyl 4-diphosphate. 2-C-Methyl-D-erythritol 2,4-cyclodiphosphate + 2 Reduced ferredoxin <=> 1-Hydroxy-2-methyl-2-butenyl 4-diphosphate + H2O + 2 Oxidized ferredoxin (R08689, EC 1.17.7.1). Catalysed by (E)-4-hydroxy-3-methylbut-2-enyl-diphosphate synthase: Gdia_0135. Alternatively: 1-Hydroxy-2-methyl-2-butenyl 4-diphosphate + H2O + Oxidized flavodoxin <=> 2-C-Methyl-D-erythritol 2,4-cyclodiphosphate + Reduced flavodoxin (R10859, EC 1.17.7.3). Catalysed by (E)-4-hydroxy-3-methylbut-2-enyl-diphosphate synthase: Gdia_0135.
7) 1-Hydroxy-2-methyl-2-butenyl 4-diphosphate => Isopentenyl diphosphate. 1-Hydroxy-2-methyl-2-butenyl 4-diphosphate + 2 Reduced ferredoxin + 2 H+ <=> Isopentenyl diphosphate + 2 Oxidized ferredoxin + H2O (R05884, EC 1.17.7.4). Catalysed by 4-hydroxy-3-methylbut-2-en-1-yl diphosphate reductase: Gdia_3265.
8) Isopentenyl diphosphate <=> Dimethylallyl diphosphate. Reaction R01123. No gene is listed for this step.

Reaction sequence 2 (genes listed for only part of it)
1) Dimethylallyl diphosphate + Isopentenyl diphosphate => Geranyl diphosphate. Dimethylallyl diphosphate + Isopentenyl diphosphate <=> Diphosphate + Geranyl diphosphate (R01658, EC 2.5.1.1). Catalysed by farnesyl diphosphate synthase: Gdia_0088.
2) Geranyl diphosphate + Isopentenyl diphosphate => trans,trans-Farnesyl diphosphate. Geranyl diphosphate + Isopentenyl diphosphate <=> Diphosphate + trans,trans-Farnesyl diphosphate (R02003, EC 2.5.1.10). Catalysed by farnesyl diphosphate synthase: Gdia_0088.
3) trans,trans-Farnesyl diphosphate + Isopentenyl diphosphate => Geranylgeranyl diphosphate. Reaction R02061. No gene is listed for this step.

Further reactions
  Acetyl-CoA <=> Acetoacetyl-CoA. 2 Acetyl-CoA <=> CoA + Acetoacetyl-CoA (R00238, EC 2.3.1.9). Catalysed by acetyl-CoA C-acetyltransferase: Gdia_1951.
  1-Hydroxy-2-methyl-2-butenyl 4-diphosphate => Dimethylallyl diphosphate. Dimethylallyl diphosphate + 2 Oxidized ferredoxin + H2O <=> 1-Hydroxy-2-methyl-2-butenyl 4-diphosphate + 2 Reduced ferredoxin + 2 H+ (R08210, EC 1.17.7.4). Catalysed by 4-hydroxy-3-methylbut-2-en-1-yl diphosphate reductase: Gdia_3265.
  trans,trans-Farnesyl diphosphate => di-trans,poly-cis-Undecaprenyl diphosphate. trans,trans-Farnesyl diphosphate + 8 Isopentenyl diphosphate <=> di-trans,poly-cis-Undecaprenyl diphosphate + 8 Diphosphate (R06447, EC 2.5.1.31). Catalysed by undecaprenyl diphosphate synthase: Gdia_0369.
  trans,trans-Farnesyl diphosphate => all-trans-Octaprenyl diphosphate. trans,trans-Farnesyl diphosphate + 5 Isopentenyl diphosphate <=> all-trans-Octaprenyl diphosphate + 5 Diphosphate (R09248, EC 2.5.1.90). Catalysed by octaprenyl-diphosphate synthase: Gdia_0054.

Compounds on the reference map, across all species
Pyruvate; Acetyl-CoA; D-Glyceraldehyde 3-phosphate; Isopentenyl diphosphate; Dimethylallyl diphosphate; Acetoacetyl-CoA; Geranyl diphosphate; Geranylgeranyl diphosphate; (S)-3-Hydroxy-3-methylglutaryl-CoA; (R)-Mevalonate; trans,trans-Farnesyl diphosphate; Dolichyl diphosphate; (R)-5-Phosphomevalonate; (2E,6E)-Farnesol; (R)-5-Diphosphomevalonate; all-trans-Hexaprenyl diphosphate; cis-1,4-Polyisoprene; 2-trans,6-trans-Farnesal; all-trans-Nonaprenyl diphosphate; all-trans-Octaprenyl diphosphate; all-trans-Heptaprenyl diphosphate; Protein C-terminal S-farnesyl-L-cysteine; di-trans,poly-cis-Undecaprenyl diphosphate; Protein C-terminal S-farnesyl-L-cysteine methyl ester; Phytyl diphosphate; ditrans,polycis-Polyprenyl diphosphate; 2-C-Methyl-D-erythritol 4-phosphate; 4-(Cytidine 5'-diphospho)-2-C-methyl-D-erythritol; 2-Phospho-4-(cytidine 5'-diphospho)-2-C-methyl-D-erythritol; 1-Deoxy-D-xylulose 5-phosphate; 2-C-Methyl-D-erythritol 2,4-cyclodiphosphate; 1-Hydroxy-2-methyl-2-butenyl 4-diphosphate; Isoprene; 2-cis,6-trans-Farnesyl diphosphate; all-trans-Decaprenyl diphosphate; trans,octacis-Decaprenyl diphosphate; Farnesylcysteine; 2-cis,6-cis-Farnesyl diphosphate; tritrans,heptacis-Undecaprenyl diphosphate; trans,polycis-Polyprenyl diphosphate; S-Farnesyl protein; trans,trans-Farnesyl phosphate

The pathway described above: Terpenoid backbone biosynthesis - Gluconacetobacter diazotrophicus PA1 5 (JGI)
KEGG pathway gdj00900
Class: Metabolism > Metabolism of terpenoids and polyketides

Terpenoids, also known as isoprenoids, are a large class of natural products consisting of isoprene (C5) units. There are two biosynthetic pathways, the mevalonate pathway and the non-mevalonate pathway or the MEP/DOXP pathway, for the terpenoid building blocks: isopentenyl diphosphate (IPP) and dimethylallyl diphosphate (DMAPP). The action of prenyltransferases then generates higher-order building blocks: geranyl diphosphate (GPP), farsenyl diphosphate (FPP), and geranylgeranyl diphosphate (GGPP), which are the precursors of monoterpenoids (C10), sesquiterpenoids (C15), and diterpenoids (C20), respectively. Condensation of these building blocks gives rise to the precursors of sterols (C30) and carotenoids (C40). The MEP/DOXP pathway is absent in higher animals and fungi, but in green plants the MEP/DOXP and mevalonate pathways co-exist in separate cellular compartments. The MEP/DOXP pathway, operating in the plastids, is responsible for the formation of essential oil monoterpenes and linalyl acetate, some sesquiterpenes, diterpenes, and carotenoids and phytol. The mevalonate pathway, operating in the cytosol, gives rise to triterpenes, sterols, and most sesquiterpenes.
